# Microbial metabolism in diverse environments - Georgenia yuyongxinii (part 2 of 2)
KEGG pathway gyu01120
Organism: Georgenia yuyongxinii (Prokaryotes > Bacteria > Actinomycetota > Georgenia)
Projected from a reference pathway through KEGG orthologs, so not all of it need apply to this organism.

Further reactions:
  Enolpyruvoyl-2-diphospho-5'-guanosine + 7,8-Didemethyl-8-hydroxy-5-deazariboflavin <=> Dehydro coenzyme F420-0. Enolpyruvoyl-2-diphospho-5'-guanosine + 7,8-Didemethyl-8-hydroxy-5-deazariboflavin <=> GMP + Dehydro coenzyme F420-0 (R12648, EC 2.7.8.28). Catalysed by LPPG:FO 2-phospho-L-lactate transferase: FE374_01130.
  Dehydro coenzyme F420-0 <=> Coenzyme F420-0. Coenzyme F420-0 + FMN <=> Dehydro coenzyme F420-0 + Reduced FMN (R12720, EC 1.3.8.17). Catalysed by dehydro coenzyme F420 reductase / coenzyme F420-0:L-glutamate ligase / coenzyme F420-1:gamma-L-glutamate ligase: cofE.
  Pyruvate <=> Acetyl-CoA. Pyruvate + CoA + NAD+ <=> Acetyl-CoA + CO2 + NADH + H+ (R00209, EC 1.2.1.104). Catalysed by pyruvate dehydrogenase E1 component: aceE (FE374_09485); dihydrolipoyl dehydrogenase: lpdA (FE374_09640), lpdA (FE374_10555); pyruvate dehydrogenase E2 component (dihydrolipoyllysine-residue acetyltransferase): sucB (FE374_09635).
  Pyruvate <=> Acetyl-CoA. Acetyl-CoA + Formate <=> CoA + Pyruvate (R00212, EC 2.3.1.54). Catalysed by formate C-acetyltransferase: pflB (FE374_08610).
  Pyruvate + Succinate semialdehyde <=> 2,4-Dihydroxyhept-2-enedioate. Succinate semialdehyde + Pyruvate <=> 2,4-Dihydroxyhept-2-enedioate (R01647, EC 4.1.2.52). Catalysed by 4-hydroxy-2-oxoheptanedioate aldolase: FE374_08620, FE374_15265.
  Succinate semialdehyde <=> Succinate. Succinate semialdehyde + NAD+ + H2O <=> Succinate + NADH + H+ (R00713, EC 1.2.1.16). Catalysed by succinate-semialdehyde dehydrogenase / glutarate-semialdehyde dehydrogenase: FE374_03845, FE374_10700.
  Succinate semialdehyde <=> Succinate. Succinate semialdehyde + NADP+ + H2O <=> Succinate + NADPH + H+ (R00714, EC 1.2.1.16, 1.2.1.79). Catalysed by succinate-semialdehyde dehydrogenase / glutarate-semialdehyde dehydrogenase: FE374_03845, FE374_10700.
  4-Methylcatechol <=> 3-Methyl-cis,cis-hexadienedioate. 4-Methylcatechol + Oxygen <=> 3-Methyl-cis,cis-hexadienedioate (R05299, EC 1.13.11.1). Catalysed by catechol 1,2-dioxygenase: catA.
  Oxaloacetate <=> Phosphoenolpyruvate. GTP + Oxaloacetate <=> GDP + Phosphoenolpyruvate + CO2 (R00431, EC 4.1.1.32). Catalysed by phosphoenolpyruvate carboxykinase (GTP): FE374_17205.
  Oxaloacetate <=> Phosphoenolpyruvate. ITP + Oxaloacetate <=> IDP + Phosphoenolpyruvate + CO2 (R00726, EC 4.1.1.32). Catalysed by phosphoenolpyruvate carboxykinase (GTP): FE374_17205.
  L-Glutamate <=> L-Glutamine. 2 L-Glutamate + NADP+ <=> L-Glutamine + 2-Oxoglutarate + NADPH + H+ (R00114, EC 1.4.1.13). Catalysed by glutamate synthase (NADPH) large chain: gltB; glutamate synthase (NADPH) small chain: FE374_07505.
  L-Glutamate <=> 2-Oxoglutarate. L-Glutamate + NAD+ + H2O <=> 2-Oxoglutarate + Ammonia + NADH + H+ (R00243, EC 1.4.1.2, 1.4.1.3). Catalysed by glutamate dehydrogenase (NAD(P)+): FE374_10705, FE374_14770; glutamate dehydrogenase: FE374_11955.
  2-Oxoglutarate <=> Succinyl-CoA. 2-Oxoglutarate + CoA + NAD+ <=> Succinyl-CoA + CO2 + NADH + H+ (R08549, EC 1.2.1.105). Catalysed by dihydrolipoyl dehydrogenase: lpdA; multifunctional 2-oxoglutarate metabolism enzyme: FE374_13555.
  L-Glutamate <=> 4-Aminobutanoate. L-Glutamate <=> 4-Aminobutanoate + CO2 (R00261, EC 4.1.1.15). Catalysed by glutamate decarboxylase: FE374_12430.
  4-Aminobutanoate <=> Succinate semialdehyde. 4-Aminobutanoate + 2-Oxoglutarate <=> Succinate semialdehyde + L-Glutamate (R01648, EC 2.6.1.19). Catalysed by 4-aminobutyrate aminotransferase / (S)-3-amino-2-methylpropionate transaminase / 5-aminovalerate transaminase: gabT.
  L-Glutamate <=> L-Glutamyl-tRNA(Glu). tRNA(Glu) + L-Glutamate + ATP <=> L-Glutamyl-tRNA(Glu) + Diphosphate + AMP (R05578, EC 6.1.1.17). Catalysed by glutamyl-tRNA synthetase: FE374_12505.
  L-Glutamyl-tRNA(Glu) <=> (S)-4-Amino-5-oxopentanoate. L-Glutamyl-tRNA(Glu) + NADPH + H+ <=> (S)-4-Amino-5-oxopentanoate + tRNA(Glu) + NADP+ (R04109, EC 1.2.1.70). Catalysed by glutamyl-tRNA reductase: FE374_17995.
  (S)-4-Amino-5-oxopentanoate <=> 5-Aminolevulinate. 5-Aminolevulinate <=> (S)-4-Amino-5-oxopentanoate (R02272, EC 5.4.3.8). Catalysed by glutamate-1-semialdehyde 2,1-aminomutase: FE374_10745, hemL (FE374_18025).
  5-Aminolevulinate <=> Porphobilinogen. 2 5-Aminolevulinate <=> Porphobilinogen + 2 H2O (R00036, EC 4.2.1.24). Catalysed by porphobilinogen synthase: hemB (FE374_18020).
  Porphobilinogen <=> Hydroxymethylbilane. 4 Porphobilinogen + H2O <=> Hydroxymethylbilane + 4 Ammonia (R00084, EC 2.5.1.61). Catalysed by hydroxymethylbilane synthase: hemC (FE374_18010).
  Isocitrate <=> Glyoxylate. Isocitrate <=> Succinate + Glyoxylate (R00479, EC 4.1.3.1). Catalysed by isocitrate/methylisocitrate lyase: aceA.
  3-Phospho-D-glycerate <=> 3-Phosphonooxypyruvate. 3-Phospho-D-glycerate + NAD+ <=> 3-Phosphonooxypyruvate + NADH + H+ (R01513, EC 1.1.1.95). Catalysed by D-3-phosphoglycerate dehydrogenase / 2-oxoglutarate reductase: serA (FE374_06500), FE374_10280.
  D-Fructose 6-phosphate <=> D-Erythrose 4-phosphate. D-Fructose 6-phosphate + Orthophosphate <=> Acetyl phosphate + D-Erythrose 4-phosphate + H2O (R00761, EC 4.1.2.22). Catalysed by xylulose-5-phosphate/fructose-6-phosphate phosphoketolase: FE374_15405.
  D-Fructose 6-phosphate <=> D-Fructose 1,6-bisphosphate. Diphosphate + D-Fructose 6-phosphate <=> Orthophosphate + D-Fructose 1,6-bisphosphate (R00764, EC 2.7.1.90). Catalysed by diphosphate-dependent phosphofructokinase: FE374_08425; ATP-dependent phosphofructokinase / diphosphate-dependent phosphofructokinase: FE374_02295.
  D-Ribose 5-phosphate <=> 5-Phospho-alpha-D-ribose 1-diphosphate. ATP + D-Ribose 5-phosphate <=> AMP + 5-Phospho-alpha-D-ribose 1-diphosphate (R01049, EC 2.7.6.1). Catalysed by ribose-phosphate pyrophosphokinase: FE374_04050.
  L-Serine <=> O-Acetyl-L-serine. L-Serine + Acetyl-CoA <=> O-Acetyl-L-serine + CoA (R00586, EC 2.3.1.30). Catalysed by serine O-acetyltransferase: cysE (FE374_05765).
  Hydrogen sulfide + O-Acetyl-L-serine <=> Acetate + L-Cysteine. O-Acetyl-L-serine + Hydrogen sulfide <=> L-Cysteine + Acetate (R00897, EC 2.5.1.47). Catalysed by cysteine synthase: cysK (FE374_05770).
  L-Serine <=> 5,10-Methylenetetrahydromethanopterin. L-Serine + 5,6,7,8-Tetrahydromethanopterin <=> 5,10-Methylenetetrahydromethanopterin + Glycine + H2O (R09099, EC 2.1.2.1). Catalysed by glycine hydroxymethyltransferase: FE374_15190.
  2-Phospho-D-glycerate <=> 3-Phospho-D-glycerate (R01518, EC 5.4.2.11). Catalysed by 2,3-bisphosphoglycerate-dependent phosphoglycerate mutase: FE374_02200.
  alpha-D-Glucose 6-phosphate <=> beta-D-Fructose 6-phosphate (R02740, EC 5.3.1.9). Catalysed by glucose-6-phosphate isomerase: FE374_07750.
  2,5-Dihydroxybenzoate <=> Maleylpyruvate. 2,5-Dihydroxybenzoate + Oxygen <=> Maleylpyruvate (R02656, EC 1.13.11.4). Catalysed by gentisate 1,2-dioxygenase: FE374_02675, FE374_14795, FE374_14800.
  Maleylpyruvate <=> 3-Fumarylpyruvate (R03868, EC 5.2.1.4). Catalysed by maleylpyruvate isomerase: FE374_02685.
  3-Fumarylpyruvate <=> Fumarate + Pyruvate. 3-Fumarylpyruvate + H2O <=> Fumarate + Pyruvate (R01085, EC 3.7.1.5). Catalysed by acylpyruvate hydrolase: FE374_02680.
  3,4-Dihydroxybenzoate <=> 3-Carboxy-cis,cis-muconate. 3,4-Dihydroxybenzoate + Oxygen <=> 3-Carboxy-cis,cis-muconate (R01631, EC 1.13.11.3). Catalysed by protocatechuate 3,4-dioxygenase, alpha subunit: pcaG (FE374_02855); protocatechuate 3,4-dioxygenase, beta subunit: pcaH (FE374_02860).
  Formate <=> CO2. Formate + NAD+ <=> H+ + CO2 + NADH (R00519, EC 1.17.1.9). Catalysed by formate dehydrogenase major subunit: FE374_15650; formate dehydrogenase iron-sulfur subunit: FE374_15645.
  4-Hydroxybenzoate <=> 3,4-Dihydroxybenzoate. 4-Hydroxybenzoate + Oxygen + NADPH + H+ <=> 3,4-Dihydroxybenzoate + NADP+ + H2O (R01298, EC 1.14.13.2). Catalysed by p-hydroxybenzoate 3-monooxygenase: FE374_09870, FE374_17135.
  3-Hydroxybenzoate <=> 2,5-Dihydroxybenzoate. 3-Hydroxybenzoate + Oxygen + NADH + H+ <=> 2,5-Dihydroxybenzoate + NAD+ + H2O (R02589, EC 1.14.13.24). Catalysed by 3-hydroxybenzoate 6-monooxygenase: FE374_02670.
  2,3-Dihydroxytoluene <=> 2-Hydroxy-6-keto-2,4-heptadienoate. 2,3-Dihydroxytoluene + Oxygen <=> 2-Hydroxy-6-keto-2,4-heptadienoate (R04089, EC 1.13.11.2). Catalysed by catechol 2,3-dioxygenase: FE374_10335; catechol 2,3-dioxygenase: FE374_13010.
  Formaldehyde <=> Formate. Formaldehyde + NAD+ + H2O <=> Formate + NADH + H+ (R00604, EC 1.2.1.46). Catalysed by glutathione-independent formaldehyde dehydrogenase: fdhA (FE374_15635).
  3-Hydroxybenzaldehyde <=> 3-Hydroxybenzoate. 3-Hydroxybenzaldehyde + NAD+ + H2O <=> 3-Hydroxybenzoate + NADH + H+ (R07667, EC 1.2.1.28). Catalysed by benzaldehyde dehydrogenase (NAD): FE374_00490.
  4-Hydroxybenzaldehyde <=> 4-Hydroxybenzoate. 4-Hydroxybenzaldehyde + NAD+ + H2O <=> 4-Hydroxybenzoate + NADH + H+ (R01293, EC 1.2.1.28). Catalysed by benzaldehyde dehydrogenase (NAD): FE374_00490.
  D-Gluconic acid <=> 6-Phospho-D-gluconate. ATP + D-Gluconic acid <=> ADP + 6-Phospho-D-gluconate (R01737, EC 2.7.1.12). Catalysed by gluconokinase: FE374_01290, FE374_18145; gluconokinase: FE374_18620.
  L-Aspartate 4-semialdehyde <=> (2S,4S)-4-Hydroxy-2,3,4,5-tetrahydrodipicolinate. L-Aspartate 4-semialdehyde + Pyruvate <=> (2S,4S)-4-Hydroxy-2,3,4,5-tetrahydrodipicolinate + H2O (R10147, EC 4.3.3.7). Catalysed by 4-hydroxy-tetrahydrodipicolinate synthase: dapA (FE374_06305), FE374_15025.
  2-Oxohept-3-enedioate <=> 2,4-Dihydroxyhept-2-enedioate. 2-Oxohept-3-enedioate + H2O <=> 2,4-Dihydroxyhept-2-enedioate (R04132, EC 4.2.1.-). Catalysed by 2-oxo-hept-3-ene-1,7-dioate hydratase: FE374_08625.
  Xanthine <=> Urate. Xanthine + NAD+ + H2O <=> Urate + NADH + H+ (R02103, EC 1.17.1.4). Catalysed by xanthine dehydrogenase small subunit: FE374_12795; xanthine dehydrogenase large subunit: xdhB (FE374_12800).
  Urate <=> 5-Hydroxyisourate. Urate + Oxygen + H2O <=> 5-Hydroxyisourate + Hydrogen peroxide (R02106, EC 1.7.3.3). Catalysed by urate oxidase: pucL (FE374_12735).
  5-Hydroxyisourate <=> 5-Hydroxy-2-oxo-4-ureido-2,5-dihydro-1H-imidazole-5-carboxylate. 5-Hydroxyisourate + H2O <=> 5-Hydroxy-2-oxo-4-ureido-2,5-dihydro-1H-imidazole-5-carboxylate (R06601, EC 3.5.2.17). Catalysed by 5-hydroxyisourate hydrolase: uraH (FE374_10570).
  (S)-Allantoin <=> Allantoate. (S)-Allantoin + H2O <=> Allantoate (R02425, EC 3.5.2.5). Catalysed by allantoinase: allB (FE374_12725).
  Allantoate <=> (S)-Ureidoglycolate + Urea. Allantoate + H2O <=> (S)-Ureidoglycolate + Urea (R02422, EC 3.5.3.4). Catalysed by allantoicase: FE374_12720.
  Ammonia <=> L-Glutamine. ATP + L-Glutamate + Ammonia <=> ADP + Orthophosphate + L-Glutamine (R00253, EC 6.3.1.2). Catalysed by glutamine synthetase: glnA (FE374_09565), glnA (FE374_09595).
  1,3,7-Trimethyluric acid <=> 3,6,8-Trimethylallantoin. 1,3,7-Trimethyluric acid + Oxygen + 2 H2O <=> 3,6,8-Trimethylallantoin + CO2 + Hydrogen peroxide (R07981, EC 1.7.3.3). Catalysed by urate oxidase: pucL.
  Dimethyl sulfide <=> Dimethyl sulfoxide. Dimethyl sulfide + Menaquinone + H2O <=> Dimethyl sulfoxide + Menaquinol (R09501, EC 1.8.5.3). Catalysed by anaerobic dimethyl sulfoxide reductase subunit A: FE374_13575, FE374_18440; anaerobic dimethyl sulfoxide reductase subunit B: dmsB (FE374_13580), dmsB (FE374_18445).
  Acrylic acid <=> Acrylamide. Acrylic acid + Ammonia <=> Acrylamide + H2O (R05551, EC 3.5.1.4). Catalysed by amidase: FE374_00220, FE374_17305.
  O-Succinyl-L-homoserine + Hydrogen sulfide <=> L-Homocysteine + Succinate (R01288, EC 2.5.1.48, 2.5.1.-). Catalysed by cystathionine gamma-synthase: FE374_12335; O-succinylhomoserine sulfhydrylase: FE374_01725.
  3-Oxoadipate <=> 2-Maleylacetate. 3-Oxoadipate + NAD+ <=> 2-Maleylacetate + NADH + H+ (R02988, EC 1.3.1.32). Catalysed by maleylacetate reductase: FE374_01590.
  3-Oxoadipate <=> 2-Maleylacetate. 3-Oxoadipate + NADP+ <=> 2-Maleylacetate + NADPH + H+ (R02989, EC 1.3.1.32). Catalysed by maleylacetate reductase: FE374_01590.
  3-Oxoadipate <=> 3-Oxoadipyl-CoA. Succinyl-CoA + 3-Oxoadipate <=> Succinate + 3-Oxoadipyl-CoA (R02990, EC 2.8.3.6). Catalysed by 3-oxoadipate CoA-transferase, alpha subunit: FE374_07660; 3-oxoadipate CoA-transferase, beta subunit: FE374_07655.
  Thiosulfate <=> Sulfite. Thiosulfate + Cyanide ion <=> Sulfite + Thiocyanate (R01931, EC 2.8.1.1). Catalysed by thiosulfate/3-mercaptopyruvate sulfurtransferase: FE374_15540, FE374_18730.
  Carbamoyl phosphate <=> Ammonia + CO2. ATP + Ammonia + HCO3- <=> ADP + Carbamoyl phosphate + H2O (R00150, EC 2.7.2.2). Catalysed by carbamate kinase: arcC (FE374_03130).
  D-Glucose 1-phosphate <=> UDP-glucose. UTP + D-Glucose 1-phosphate <=> Diphosphate + UDP-glucose (R00289, EC 2.7.7.9). Catalysed by UTP--glucose-1-phosphate uridylyltransferase: FE374_03190, FE374_04825.
  UDP-glucose <=> UDP-glucuronate. UDP-glucose + H2O + 2 NAD+ <=> UDP-glucuronate + 2 NADH + 2 H+ (R00286, EC 1.1.1.22). Catalysed by UDPglucose 6-dehydrogenase: FE374_04145, FE374_14210.
  O-Phospho-L-serine <=> L-Serine. O-Phospho-L-serine + H2O <=> L-Serine + Orthophosphate (R00582, EC 3.1.3.3). Catalysed by phosphoserine phosphatase: serB (FE374_07135).
  Ethanol <=> Acetaldehyde. Ethanol + NAD+ <=> Acetaldehyde + NADH + H+ (R00754, EC 1.1.1.1). Catalysed by acetaldehyde dehydrogenase / alcohol dehydrogenase: adhE.
  D-Fructose 1-phosphate <=> Glycerone phosphate. D-Fructose 1-phosphate <=> Glycerone phosphate + D-Glyceraldehyde (R02568, EC 4.1.2.13). Catalysed by fructose-bisphosphate aldolase, class II: fbaA.
  alpha-D-Glucose <=> beta-D-Glucose (R01602, EC 5.1.3.3). Catalysed by aldose 1-epimerase: FE374_09050.
  beta-D-Glucose <=> beta-D-Glucose 6-phosphate. ATP + beta-D-Glucose <=> ADP + beta-D-Glucose 6-phosphate (R01600, EC 2.7.1.2). Catalysed by glucokinase: FE374_08410.
  beta-D-Glucose <=> beta-D-Glucose 6-phosphate. Polyphosphate + beta-D-Glucose <=> Polyphosphate + beta-D-Glucose 6-phosphate (R02187, EC 2.7.1.63). Catalysed by polyphosphate glucokinase: FE374_09540, FE374_15680.
  alpha-D-Glucose <=> alpha-D-Glucose 6-phosphate. ATP + alpha-D-Glucose <=> ADP + alpha-D-Glucose 6-phosphate (R01786, EC 2.7.1.2). Catalysed by glucokinase: FE374_08410.
  alpha-D-Glucose <=> alpha-D-Glucose 6-phosphate. Polyphosphate + alpha-D-Glucose <=> Polyphosphate + alpha-D-Glucose 6-phosphate (R02189, EC 2.7.1.63). Catalysed by polyphosphate glucokinase: FE374_09540, FE374_15680.
  D-Glucose 1-phosphate <=> alpha-D-Glucose 6-phosphate (R00959, EC 5.4.2.2). Catalysed by phosphoglucomutase: FE374_01325.
  Butanal <=> Butanoyl-CoA. Butanal + CoA + NAD+ <=> Butanoyl-CoA + NADH + H+ (R01172, EC 1.2.1.10). Catalysed by acetaldehyde dehydrogenase / alcohol dehydrogenase: adhE; acetaldehyde dehydrogenase: FE374_15255.
  Benzoyl phosphate <=> Benzoate. Benzoyl phosphate + H2O <=> Benzoate + Orthophosphate (R01421, EC 3.6.1.7). Catalysed by acylphosphatase: FE374_01745.
  D-Glucuronate <=> D-Fructuronate (R01482, EC 5.3.1.12). Catalysed by glucuronate isomerase: uxaC.
  Pyridoxamine <=> Pyridoxal. Pyridoxamine + H2O + Oxygen <=> Pyridoxal + Ammonia + Hydrogen peroxide (R01710, EC 1.4.3.5). Catalysed by pyridoxamine 5'-phosphate oxidase: FE374_10655.
  Pyridoxine <=> Pyridoxal. Pyridoxine + Oxygen <=> Pyridoxal + Hydrogen peroxide (R01711, EC 1.4.3.5). Catalysed by pyridoxamine 5'-phosphate oxidase: FE374_10655.
  L-Homoserine <=> O-Phospho-L-homoserine. ATP + L-Homoserine <=> ADP + O-Phospho-L-homoserine (R01771, EC 2.7.1.39). Catalysed by homoserine kinase: FE374_13455.
  O-Phospho-L-homoserine <=> L-Threonine. O-Phospho-L-homoserine + H2O <=> L-Threonine + Orthophosphate (R01466, EC 4.2.3.1). Catalysed by threonine synthase: FE374_13460.
  L-Threonine <=> Glycine. L-Threonine <=> Glycine + Acetaldehyde (R00751, EC 4.1.2.48). Catalysed by threonine aldolase: FE374_05320.
  L-Homoserine <=> L-Aspartate 4-semialdehyde. L-Homoserine + NAD+ <=> L-Aspartate 4-semialdehyde + NADH + H+ (R01773, EC 1.1.1.3). Catalysed by homoserine dehydrogenase: FE374_13465.
  L-Homoserine <=> L-Aspartate 4-semialdehyde. L-Homoserine + NADP+ <=> L-Aspartate 4-semialdehyde + NADPH + H+ (R01775, EC 1.1.1.3). Catalysed by homoserine dehydrogenase: FE374_13465.
  L-Homoserine <=> O-Succinyl-L-homoserine. Succinyl-CoA + L-Homoserine <=> CoA + O-Succinyl-L-homoserine (R01777, EC 2.3.1.46). Catalysed by homoserine O-acetyltransferase/O-succinyltransferase: FE374_16560.
  (S)-Lactate <=> Pyruvate. (S)-Lactate + NAD+ <=> Pyruvate + NADH + H+ (R00703, EC 1.1.1.27). Catalysed by L-lactate dehydrogenase: FE374_06470.
  D-Mannonate <=> D-Fructuronate. D-Mannonate + NAD+ <=> D-Fructuronate + NADH + H+ (R02454, EC 1.1.1.57). Catalysed by fructuronate reductase: FE374_09005.
  N-Succinyl-LL-2,6-diaminoheptanedioate <=> LL-2,6-Diaminoheptanedioate. N-Succinyl-LL-2,6-diaminoheptanedioate + H2O <=> Succinate + LL-2,6-Diaminoheptanedioate (R02734, EC 3.5.1.18). Catalysed by succinyl-diaminopimelate desuccinylase: FE374_04955.
  LL-2,6-Diaminoheptanedioate <=> meso-2,6-Diaminoheptanedioate (R02735, EC 5.1.1.7). Catalysed by diaminopimelate epimerase: FE374_06445.
  meso-2,6-Diaminoheptanedioate <=> L-Lysine. meso-2,6-Diaminoheptanedioate <=> L-Lysine + CO2 (R00451, EC 4.1.1.20). Catalysed by diaminopimelate decarboxylase: lysA (FE374_13475).
  2-Carboxy-2,5-dihydro-5-oxofuran-2-acetate <=> 3-Carboxy-cis,cis-muconate (R03307, EC 5.5.1.2). Catalysed by 3-carboxy-cis,cis-muconate cycloisomerase: FE374_07635.
  2-Carboxy-2,5-dihydro-5-oxofuran-2-acetate <=> 2-Oxo-2,3-dihydrofuran-5-acetate. 2-Carboxy-2,5-dihydro-5-oxofuran-2-acetate <=> 2-Oxo-2,3-dihydrofuran-5-acetate + CO2 (R03470, EC 4.1.1.44). Catalysed by 4-carboxymuconolactone decarboxylase: FE374_13600.
  D-Allose 6-phosphate <=> D-Allulose 6-phosphate (R09030, EC 5.3.1.6). Catalysed by ribose 5-phosphate isomerase B: FE374_05730.
  2-Chloromaleylacetate <=> 2-Maleylacetate. 2-Chloromaleylacetate + NADH <=> 2-Maleylacetate + NAD+ + Cl- (R05355, EC 1.3.1.32). Catalysed by maleylacetate reductase: FE374_01590.
  O-Phospho-L-serine <=> 3-Phosphonooxypyruvate. O-Phospho-L-serine + 2-Oxoglutarate <=> 3-Phosphonooxypyruvate + L-Glutamate (R04173, EC 2.6.1.52). Catalysed by phosphoserine aminotransferase: FE374_03000.
  2,3,4,5-Tetrahydrodipicolinate <=> (2S,4S)-4-Hydroxy-2,3,4,5-tetrahydrodipicolinate. 2,3,4,5-Tetrahydrodipicolinate + NAD+ + H2O <=> (2S,4S)-4-Hydroxy-2,3,4,5-tetrahydrodipicolinate + NADH + H+ (R04198, EC 1.17.1.8). Catalysed by 4-hydroxy-tetrahydrodipicolinate reductase: FE374_06295.
  2,3,4,5-Tetrahydrodipicolinate <=> (2S,4S)-4-Hydroxy-2,3,4,5-tetrahydrodipicolinate. 2,3,4,5-Tetrahydrodipicolinate + NADP+ + H2O <=> (2S,4S)-4-Hydroxy-2,3,4,5-tetrahydrodipicolinate + NADPH + H+ (R04199, EC 1.17.1.8). Catalysed by 4-hydroxy-tetrahydrodipicolinate reductase: FE374_06295.
  2-Bromomaleylacetate <=> 2-Maleylacetate. 2-Bromomaleylacetate + NADH + H+ <=> 2-Maleylacetate + NAD+ + Bromide (R07781, EC 1.3.1.32). Catalysed by maleylacetate reductase: FE374_01590.
  2,3,4,5-Tetrahydrodipicolinate <=> N-Succinyl-2-L-amino-6-oxoheptanedioate. Succinyl-CoA + 2,3,4,5-Tetrahydrodipicolinate + H2O <=> CoA + N-Succinyl-2-L-amino-6-oxoheptanedioate (R04365, EC 2.3.1.117). Catalysed by 2,3,4,5-tetrahydropyridine-2,6-dicarboxylate N-succinyltransferase: dapD (FE374_04710).
  N-Succinyl-LL-2,6-diaminoheptanedioate <=> N-Succinyl-2-L-amino-6-oxoheptanedioate. N-Succinyl-LL-2,6-diaminoheptanedioate + 2-Oxoglutarate <=> N-Succinyl-2-L-amino-6-oxoheptanedioate + L-Glutamate (R04475, EC 2.6.1.17). Catalysed by acetylornithine/N-succinyldiaminopimelate aminotransferase: FE374_06840; N-succinyldiaminopimelate aminotransferase: FE374_18220.
  3-Sulfocatechol <=> 2-Hydroxymuconate. 3-Sulfocatechol + Oxygen + H2O <=> 2-Hydroxymuconate + Sulfite (R07795, EC 1.13.11.2). Catalysed by catechol 2,3-dioxygenase: FE374_10335; catechol 2,3-dioxygenase: FE374_13010.
  Chloroacetaldehyde <=> Chloroacetic acid. Chloroacetaldehyde + NAD+ + H2O <=> Chloroacetic acid + NADH + H+ (R05286, EC 1.2.1.3). Catalysed by aldehyde dehydrogenase (NAD+): FE374_00900, FE374_04930, FE374_14350.
  trans-3-Chloro-2-propene-1-ol <=> trans-3-Chloroallyl aldehyde. trans-3-Chloro-2-propene-1-ol + NAD+ <=> trans-3-Chloroallyl aldehyde + NADH + H+ (R05233, EC 1.1.1.1). Catalysed by acetaldehyde dehydrogenase / alcohol dehydrogenase: adhE.
  trans-3-Chloroallyl aldehyde <=> trans-3-Chloroacrylic acid. trans-3-Chloroallyl aldehyde + H2O <=> trans-3-Chloroacrylic acid + 2 H+ (R05237, EC 1.2.1.3). Catalysed by aldehyde dehydrogenase (NAD+): FE374_00900, FE374_04930, FE374_14350.
  cis-3-Chloro-2-propene-1-ol <=> cis-3-Chloroallyl aldehyde. cis-3-Chloro-2-propene-1-ol + NAD+ <=> cis-3-Chloroallyl aldehyde + NADH + H+ (R05234, EC 1.1.1.1). Catalysed by acetaldehyde dehydrogenase / alcohol dehydrogenase: adhE.
  cis-3-Chloroallyl aldehyde <=> cis-3-Chloroacrylic acid. cis-3-Chloroallyl aldehyde + H2O <=> cis-3-Chloroacrylic acid + 2 H+ (R05238, EC 1.2.1.3). Catalysed by aldehyde dehydrogenase (NAD+): FE374_00900, FE374_04930, FE374_14350.
  3-Vinylcatechol <=> 2-Hydroxy-6-oxoocta-2,4,7-trienoate. 3-Vinylcatechol + Oxygen <=> 2-Hydroxy-6-oxoocta-2,4,7-trienoate (R05404, EC 1.13.11.2). Catalysed by catechol 2,3-dioxygenase: FE374_10335; catechol 2,3-dioxygenase: FE374_13010.
  3-(3-Hydroxyphenyl)propanoic acid <=> 3-(2,3-Dihydroxyphenyl)propanoate. 3-(3-Hydroxyphenyl)propanoic acid + Oxygen + NADH + H+ <=> 3-(2,3-Dihydroxyphenyl)propanoate + H2O + NAD+ (R06786, EC 1.14.13.127). Catalysed by 3-(3-hydroxy-phenyl)propionate hydroxylase: FE374_11290.
  Phenylpropanoate <=> cis-3-(Carboxy-ethyl)-3,5-cyclo-hexadiene-1,2-diol. Phenylpropanoate + Oxygen + NADH + H+ <=> cis-3-(Carboxy-ethyl)-3,5-cyclo-hexadiene-1,2-diol + NAD+ (R06782, EC 1.14.12.19). Catalysed by 3-phenylpropionate/trans-cinnamate dioxygenase ferredoxin reductase component: FE374_00890, FE374_15245; 3-phenylpropionate/trans-cinnamate dioxygenase ferredoxin component: FE374_07000.
  4-Chlorocatechol <=> 3-Chloro-cis,cis-muconate. 4-Chlorocatechol + Oxygen <=> 3-Chloro-cis,cis-muconate (R04258, EC 1.13.11.1). Catalysed by catechol 1,2-dioxygenase: catA.
  4-Chlorocatechol <=> 5-Chloro-2-hydroxymuconic semialdehyde. 4-Chlorocatechol + Oxygen <=> 5-Chloro-2-hydroxymuconic semialdehyde (R05406, EC 1.13.11.2). Catalysed by catechol 2,3-dioxygenase: FE374_10335; catechol 2,3-dioxygenase: FE374_13010.
  2,5-Dichloro-4-oxohex-2-enedioate <=> 2-Chloro-3-oxoadipate. 2,5-Dichloro-4-oxohex-2-enedioate + 2 NADH + 2 H+ <=> 2-Chloro-3-oxoadipate + Hydrochloric acid + 2 NAD+ (R06848, EC 1.3.1.32). Catalysed by maleylacetate reductase: FE374_01590.
  1-Hydroxymethylnaphthalene <=> 1-Naphthaldehyde. 1-Hydroxymethylnaphthalene + NAD+ <=> 1-Naphthaldehyde + NADH + H+ (R06917, EC 1.1.1.1). Catalysed by acetaldehyde dehydrogenase / alcohol dehydrogenase: adhE.
  (2-Naphthyl)methanol <=> 2-Naphthaldehyde. (2-Naphthyl)methanol + NAD+ <=> 2-Naphthaldehyde + NADH + H+ (R06927, EC 1.1.1.1). Catalysed by acetaldehyde dehydrogenase / alcohol dehydrogenase: adhE.
  2-Phenylacetamide <=> Phenylacetic acid. 2-Phenylacetamide + H2O <=> Phenylacetic acid + Ammonia (R02540, EC 3.5.1.4). Catalysed by amidase: FE374_00220, FE374_17305.
  Phenylacetonitrile <=> Phenylacetic acid. Phenylacetonitrile + 2 H2O <=> Phenylacetic acid + Ammonia (R07855, EC 3.5.5.1). Catalysed by nitrilase: FE374_14830.
  Benzonitrile <=> Benzoate. Benzonitrile + 2 H2O <=> Benzoate + Ammonia (R05591, EC 3.5.5.1). Catalysed by nitrilase: FE374_14830.
  Benzamide <=> Benzoate. Benzamide + H2O <=> Benzoate + Ammonia (R05590, EC 3.5.1.4). Catalysed by amidase: FE374_00220, FE374_17305.
  2,4-Diamino-6-nitrotoluene <=> 2,4-Diamino-6-hydroxylaminotoluene (R08034, EC 1.2.7.1). Catalysed by pyruvate ferredoxin oxidoreductase alpha subunit: porA; pyruvate ferredoxin oxidoreductase beta subunit: FE374_07265; pyruvate ferredoxin oxidoreductase gamma subunit: FE374_07255.
  3-Fluorocatechol <=> 2-Fluoro-cis,cis-muconate. 3-Fluorocatechol + Oxygen <=> 2-Fluoro-cis,cis-muconate (R08114, EC 1.13.11.1). Catalysed by catechol 1,2-dioxygenase: catA.
  4-Fluorocatechol <=> 3-Fluoro-cis,cis-muconate. 4-Fluorocatechol + Oxygen <=> 3-Fluoro-cis,cis-muconate (R08115, EC 1.13.11.1). Catalysed by catechol 1,2-dioxygenase: catA.
  Tetrachlorocatechol <=> Tetrachloro-cis,cis-muconate. Tetrachlorocatechol + Oxygen <=> Tetrachloro-cis,cis-muconate (R09134, EC 1.13.11.1). Catalysed by catechol 1,2-dioxygenase: catA.
  2,3,5-Trichloromaleylacetate <=> 2,4-Dichloro-3-oxoadipate. 2,3,5-Trichloromaleylacetate + 2 NADH + 2 H+ <=> 2,4-Dichloro-3-oxoadipate + 2 NAD+ + Hydrochloric acid (R09137, EC 1.3.1.32). Catalysed by maleylacetate reductase: FE374_01590.
  2,3,5-Trichloromaleylacetate <=> 2,4-Dichloro-3-oxoadipate. 2,3,5-Trichloromaleylacetate + 2 NADPH + 2 H+ <=> 2,4-Dichloro-3-oxoadipate + 2 NADP+ + Hydrochloric acid (R09138, EC 1.3.1.32). Catalysed by maleylacetate reductase: FE374_01590.
  2-Chloro-5-methylmaleylacetate <=> 5-Methylmaleylacetate. 2-Chloro-5-methylmaleylacetate + NADH + H+ <=> 5-Methylmaleylacetate + NAD+ + Hydrochloric acid (R09223, EC 1.3.1.32). Catalysed by maleylacetate reductase: FE374_01590.
  5-Methylmaleylacetate <=> 2-Methyl-3-oxoadipate. 5-Methylmaleylacetate + NADH + H+ <=> 2-Methyl-3-oxoadipate + NAD+ (R09224, EC 1.3.1.32). Catalysed by maleylacetate reductase: FE374_01590.
  Methanesulfonic acid <=> Sulfite. Methanesulfonic acid + Reduced FMN + Oxygen <=> FMN + Sulfite + H2O + Formaldehyde (R10206, EC 1.14.14.34, 1.14.14.5). Catalysed by FMN reductase: FE374_11305, FE374_13720.

Other genes on the map:
  FE374_00885: (2Fe-2S)-binding protein [K04755]

Modules complete in this genome:
  Pentose phosphate pathway, non-oxidative phase, fructose-6P => ribose-5P (M00007)
  Phosphate acetyltransferase-acetate kinase pathway, acetyl-CoA => acetate (M00579)
  CAM (Crassulacean acid metabolism), dark (M00168)
  Methylcitrate cycle (M00982)

Related pathways:
  Glycolysis / Gluconeogenesis; Citrate cycle (TCA cycle); Pentose phosphate pathway; Fructose and mannose metabolism; Ascorbate and aldarate metabolism; Purine metabolism; Glycine, serine and threonine metabolism; Lysine biosynthesis; Lysine degradation; Tyrosine metabolism; Phenylalanine metabolism; Chlorocyclohexane and chlorobenzene degradation; Benzoate degradation; Fluorobenzoate degradation; Inositol phosphate metabolism; Pyruvate metabolism; Dioxin degradation; Xylene degradation; Toluene degradation; Chloroalkane and chloroalkene degradation; Naphthalene degradation; Aminobenzoate degradation; Glyoxylate and dicarboxylate metabolism; Styrene degradation; Methane metabolism; Carbon fixation by Calvin cycle; Other carbon fixation pathways; Vitamin B6 metabolism; Nicotinate and nicotinamide metabolism; Nitrogen metabolism; Sulfur metabolism
